One subsystem of 2702.522 (emmamglass/bacterialvaginosis_interactions), a genome-scale metabolic model of Gardnerella vaginalis: 7 reactions and 4 genes.
The model file names no subsystems; reactions are grouped by the subsystem or pathway that their identifiers have in BiGG, VMH, KEGG or MetaCyc, so a group may be only a fragment of its pathway.
The model names genes by KEGG entries, such as gvh:HMPREF9231_0222. These are probably homologs, not this organism's own genes.

- L-Tyrosine + 2-Oxoglutarate <=> L-Glutamate + p-hydroxyphenylpyruvate in the cytosol. Tyrosine Transaminase (EC 2.6.1.1, 2.6.1.5, 2.6.1.57), encoded by gvh:HMPREF9231_0222 or gvh:HMPREF9231_1230.
- 1-4-Dihydroxy-2-naphthoate + Phytyl diphosphate => Demethylphylloquinone + CO2 + PPi + 2 H+ in the cytosol. rxn04673 (EC 2.5.1.-), encoded by gvh:HMPREF9231_0993.
- S-Adenosyl-L-methionine + Demethylphylloquinone => Vitamin K1 + S-Adenosyl-homocysteine + H+ in the cytosol. rxn04674 (EC 2.1.1.163), encoded by mbar:MSBR2_2594.
- 2-Polyprenyl-6-methoxy-1,4-benzoquinone + S-Adenosyl-L-methionine <=> 2-Polyprenyl-3-methyl-6-methoxy-1,4-benzoquinone + S-Adenosyl-homocysteine + H+ in the cytosol. R08774 (EC 2.1.1.201), encoded by mbar:MSBR2_2594.
- S-Adenosyl-L-methionine + 2dmmq7 <=> mql7 + S-Adenosyl-homocysteine + H+ in the cytosol. S-Adenosyl-L-Methione:Demethylmenaquinone Methyltransferase (EC 2.1.1.163), encoded by mbar:MSBR2_2594.
- Demethylmenaquinol + S-Adenosyl-L-methionine <=> Menaquinol + S-Adenosyl-homocysteine + H+ in the cytosol. S-adenosyl-L-methione:demethylmenaquinol methyltransferase (EC 2.1.1.163), encoded by mbar:MSBR2_2594.
- 2-Octaprenyl-6-methoxy-1,4-benzoquinone + S-Adenosyl-L-methionine => 2-Octaprenyl-3-methyl-6-methoxy-1,4-benzoquinone + S-Adenosyl-homocysteine + H+ in the cytosol. rxn03397_c (EC 2.1.1.201), encoded by mbar:MSBR2_2594.

Genes: gvh:HMPREF9231_0222, gvh:HMPREF9231_1230, gvh:HMPREF9231_0993, mbar:MSBR2_2594

Subsystem: Ubiquinone and other terpenoid-quinone biosynthesis